Nucleotide Salvage Pathways in Lactiplantibacillus plantarum WCFS1
Subsystem of Lplant_v2_l2_v1 (snmendoz/Models), a genome-scale metabolic model of Lactiplantibacillus plantarum WCFS1. It holds 24 reactions and 7 genes.

reaction | equation | compartment | EC | gene rule | PMID
DURIK1: deoxyuridine kinase ATPDeoxyuridine | ATP + Deoxyuridine -> ADP + dUMP + H | cytoplasm | 2.7.1.145, 2.7.1.21 | lp_2379 | -
DURIPP: purine nucleoside phosphatase deoxyuridine | Deoxyuridine + Phosphate <-> 2 Deoxy D ribose 1 phosphate + Uracil | cytoplasm | 2.4.2.1, 2.4.2.2, 2.4.2.3 | lp_0125 | -
PUNP2: purine nucleoside phosphorylase Deoxyadenosine | Deoxyadenosine + Phosphate <-> 2 Deoxy D ribose 1 phosphate + Adenine | cytoplasm | 2.4.2.1 | lp_0125 | -
PUNP4: purine nucleoside phosphorylase Deoxyguanosine | Deoxyguanosine + Phosphate <-> 2 Deoxy D ribose 1 phosphate + Guanine | cytoplasm | 2.4.2.1, 2.4.2.4 | lp_0125 | -
PUNP6: purine nucleoside phosphorylase Deoxyinosine | Deoxyinosine + Phosphate <-> 2 Deoxy D ribose 1 phosphate + Hypoxanthine | cytoplasm | 2.4.2.1, 2.4.2.4 | lp_0125 | -
PUNP5: purine nucleoside phosphorylase Inosine | Inosine + Phosphate <-> Hypoxanthine + alpha D Ribose 1 phosphate | cytoplasm | 2.4.2.1, 2.4.2.15 | lp_0125 | -
PUNP1: purine nucleoside phosphorylase Adenosine | Adenosine + Phosphate <-> Adenine + alpha D Ribose 1 phosphate | cytoplasm | 2.4.2.1 | lp_0125 | -
PUNP3: purine nucleoside phosphorylase Guanosine | Guanosine + Phosphate <-> Guanine + alpha D Ribose 1 phosphate | cytoplasm | 2.4.2.1, 2.4.2.15 | lp_0125 | -
PUNP7: purine nucleoside phosphorylase Xanthosine | Phosphate + Xanthosine <-> alpha D Ribose 1 phosphate + Xanthine | cytoplasm | 2.4.2.-, 2.4.2.1 | lp_0125 | -
NDPK1: nucleoside diphosphate kinase ATPGDP | ATP + GDP <-> ADP + GTP | cytoplasm | 2.7.4.6 | lp_0242 | -
NDPK2: nucleoside diphosphate kinase ATPUDP | ATP + UDP <-> ADP + UTP | cytoplasm | 2.7.4.6 | lp_0242 | -
RNTR4: ribonucleoside triphosphate reductase UTP | Reduced_thioredoxin + UTP -> dUTP + H2O + Oxidized_thioredoxin | cytoplasm | 1.17.4.2 | lp_2673 or lp_2932 | -
NDPK6: nucleoside diphosphate kinase ATPdUDP | ATP + dUDP <-> ADP + dUTP | cytoplasm | 2.7.4.6 | lp_0242 | -
NDPK3: nucleoside diphosphate kinase ATPCDP | ATP + CDP <-> ADP + CTP | cytoplasm | 2.7.4.6 | lp_0242 | -
RNTR3: ribonucleoside triphosphate reductase CTP | CTP + Reduced_thioredoxin -> dCTP + H2O + Oxidized_thioredoxin | cytoplasm | 1.17.4.2 | lp_2673 or lp_2932 | -
NDPK7: nucleoside diphosphate kinase ATPdCDP | ATP + dCDP <-> ADP + dCTP | cytoplasm | 2.7.4.6 | lp_0242 | -
NDPK4: nucleoside diphosphate kinase ATPdTDP | ATP + dTDP <-> ADP + dTTP | cytoplasm | 2.7.4.6 | lp_0242 | -
NDPK5: nucleoside diphosphate kinase ATPdGDP | ATP + dGDP <-> ADP + dGTP | cytoplasm | 2.7.4.6 | lp_0242 | -
NDPK8: nucleoside diphosphate kinase ATPdADP | ATP + dADP <-> ADP + dATP | cytoplasm | 2.7.4.6 | lp_0242 | -
NDPK9: nucleoside diphophate kinase ATPIDP | ATP + IDP <-> ADP + ITP | cytoplasm | 2.7.4.6 | lp_0242 | -
RNDR3: ribonucleoside diphosphate reductase CDP | CDP + Reduced_thioredoxin -> dCDP + H2O + Oxidized_thioredoxin | cytoplasm | 1.17.4.1 | lp_0692 and lp_0693 | -
RNTR1: ribonucleoside triphosphate reductase ATP | ATP + Reduced_thioredoxin -> dATP + H2O + Oxidized_thioredoxin | cytoplasm | 1.17.4.2 | lp_2673 or lp_2932 | -
RNTR2: ribonucleoside triphosphate reductase GTP | GTP + Reduced_thioredoxin -> dGTP + H2O + Oxidized_thioredoxin | cytoplasm | 1.17.4.2 | lp_2673 or lp_2932 | -
TMDK1: thymidine kinase ATPthymidine | ATP + Thymidine -> ADP + dTMP + H | cytoplasm | 2.7.1.145, 2.7.1.21 | lp_2379 | -